L-arabinose degradation II in Diaphorobacter nitroreducens
Subsystem of Diaphorobacter-nitroreducens (paromita98/RECONSTRUCTION-OF-GENOME-SCALE-METABOLIC-MODEL), a genome-scale metabolic model of Diaphorobacter nitroreducens. It holds 28 reactions and 1 gene.

1. Glycerol:NAD+ oxidoreductase, EC 1.1.1.1
   NAD + Glycerol ⇌ H+ + NADH + D-Glyceraldehyde  (cytosol)

2. Glycerol:NADP+ oxidoreductase, EC 1.1.1.2
   NADP + Glycerol ⇌ H+ + NADPH + D-Glyceraldehyde  (cytosol)
   Genes: NZ_CP016278_1_2529221_2528169

3. Xylitol:NADP+ oxidoreductase, EC 1.1.1.21, 1.1.1.139
   NADP + Xylitol ⇌ H+ + NADPH + Xylose  (cytosol)

4. L-Arabitol:NAD+ 1-oxidoreductase, EC 1.1.1.21, 1.1.1.139
   NAD + L-Lyxitol ⇌ H+ + NADH + L-Arabinose  (cytosol)

5. L-Arabitol:NADP+ 1-oxidoreductase, EC 1.1.1.21, 1.1.1.139
   NADP + L-Lyxitol ⇌ H+ + NADPH + L-Arabinose  (cytosol)

6. D-Glucitol:NADP+ 1-oxidoreductase, EC 1.1.1.21, 1.1.1.139
   NADP + Sorbitol ⇌ H+ + D-Glucose + NADPH  (cytosol)

7. L-arabinitol:NAD+ 4-oxidoreductase (L-xylulose-forming), EC 1.1.1.12
   NAD + L-Lyxitol ⇌ H+ + NADH + L-Lyxulose  (cytosol)

8. Xylitol:NADP+ 4-oxidoreductase (L-xylulose-forming), EC 1.1.1.10
   NADP + Xylitol ⇌ H+ + NADPH + L-Lyxulose  (cytosol)

9. Propane-1,2-diol:NAD+ 1-oxidoreductase, EC 1.1.1.55
   NADP + 1,2-Propanediol ⇌ H+ + NADPH + Lactaldehyde  (cytosol)
   Genes: NZ_CP016278_1_2529221_2528169

10. Lactaldehyde:NAD+ 1-oxidoreductase, EC 1.1.1.21, 1.1.1.139
   NAD + Lactaldehyde ⇌ H+ + NADH + 2-Oxopropanal  (cytosol)

11. (R)-Lactaldehyde:NAD+ oxidoreductase, EC 1.1.1.21, 1.1.1.139
   NAD + D-Lactaldehyde ⇌ H+ + NADH + 2-Oxopropanal  (cytosol)

12. Lactaldehyde:NAD+ 1-oxidoreductase, EC 1.1.1.21, 1.1.1.139
   NAD + L-Lactaldehyde ⇌ H+ + NADH + 2-Oxopropanal  (cytosol)

13. Alditol:NAD+ 1-oxidoreductase, EC 1.1.1.21, 1.1.1.139
   NAD + Alditol ⇌ H+ + NADH + Aldose  (cytosol)

14. Alditol:NADP+ 1-oxidoreductase, EC 1.1.1.21, 1.1.1.139
   NADP + Alditol ⇌ H+ + NADPH + Aldose  (cytosol)

15. galactitol:NAD+ 1-oxidoreductase, EC 1.1.1.21, 1.1.1.139
   H+ + NADH + Galactose ⇌ NAD + Dulcose  (cytosol)

16. galactitol:NADP+ 1-oxidoreductase, EC 1.1.1.21, 1.1.1.139
   H+ + NADPH + Galactose ⇌ NADP + Dulcose  (cytosol)

17. galactitol:NAD+ 1-oxidoreductase, EC 1.1.1.21, 1.1.1.139
   H+ + NADH + beta D-Galactose ⇌ NAD + Dulcose  (cytosol)

18. galactitol:NAD+ 1-oxidoreductase, EC 1.1.1.21, 1.1.1.139
   H+ + NADH + alpha-D-Galactose ⇌ NAD + Dulcose  (cytosol)

19. galactitol:NADP+ 1-oxidoreductase, EC 1.1.1.21, 1.1.1.139
   H+ + NADPH + beta D-Galactose ⇌ NADP + Dulcose  (cytosol)

20. galactitol:NADP+ 1-oxidoreductase, EC 1.1.1.21, 1.1.1.139
   H+ + NADPH + alpha-D-Galactose ⇌ NADP + Dulcose  (cytosol)

21. xylitol:NADP+ oxidoreductase, EC 1.1.1.21, 1.1.1.139
   NADP + Xylitol ⇌ H+ + NADPH + alpha-D-Xylose  (cytosol)

22. xylitol:NADP+ oxidoreductase, EC 1.1.1.21, 1.1.1.139
   NADP + Xylitol ⇌ H+ + NADPH + beta-D-Xylose  (cytosol)

23. L-Arabitol:NAD+ 1-oxidoreductase, EC 1.1.1.21, 1.1.1.139
   NAD + L-Lyxitol ⇌ H+ + NADH + beta-L-Arabinose  (cytosol)

24. L-Arabitol:NADP+ 1-oxidoreductase, EC 1.1.1.21, 1.1.1.139
   NADP + L-Lyxitol ⇌ H+ + NADPH + beta-L-Arabinose  (cytosol)

25. L-Arabitol:NAD+ 1-oxidoreductase, EC 1.1.1.21, 1.1.1.139
   NAD + L-Lyxitol ⇌ H+ + NADH + alpha-L-Arabinose  (cytosol)

26. L-Arabitol:NADP+ 1-oxidoreductase, EC 1.1.1.21, 1.1.1.139
   NADP + L-Lyxitol ⇌ H+ + NADPH + alpha-L-Arabinose  (cytosol)

27. Propane-1,2-diol:NAD+ 1-oxidoreductase, EC 1.1.1.55
   NADP + (2S)-propane-1,2-diol ⇌ H+ + NADPH + L-Lactaldehyde  (cytosol)
   Genes: NZ_CP016278_1_2529221_2528169

28. Propane-1,2-diol:NAD+ 1-oxidoreductase, EC 1.1.1.21, 1.1.1.139
   NADP + (R)-1,2-Propanediol ⇌ H+ + NADPH + D-Lactaldehyde  (cytosol)